One subsystem of ecModel_batch (SysBioChalmers/EnzymeConstrained_humanModels), a genome-scale metabolic model of Homo sapiens: 15 reactions and 12 genes.

- globotriaosylceramide [lysosome] + UDP-N-acetyl-D-galactosamine [lysosome] + 0.24582 prot_O75752 [extracellular] => globoside [lysosome] + H+ [lysosome] + UDP [lysosome]. (No1), encoded by B3GALNT1.
- LacCer pool [cytosol] + UDP-galactose [cytosol] + 4444.44 prot_Q9NPC4 [extracellular] => globotriaosylceramide [cytosol] + H+ [cytosol] + UDP [cytosol]. (No1), encoded by A4GALT.
- globotriaosylceramide [cytosol] + H2O [cytosol] + 2.7778e-11 prot_P06280 [extracellular] => galactose [cytosol] + LacCer pool [cytosol]. (No1), encoded by GLA.
- globotriaosylceramide [cytosol] + UDP-N-acetyl-D-galactosamine [cytosol] + 0.24582 prot_O75752 [extracellular] => globoside [cytosol] + H+ [cytosol] + UDP [cytosol]. (No1), encoded by B3GALNT1.
- globoside + H2O => pmet_HMR_0807 in the cytosol. (arm), encoded by HEXB or HEXD or HEXA.
- 2.0032e-07 prot_P07686 [extracellular] + pmet_HMR_0807 [cytosol] => globotriaosylceramide [cytosol] + N-acetylgalactosamine [cytosol]. (No1), encoded by HEXB.
- 2.0032e-07 prot_Q8WVB3 [extracellular] + pmet_HMR_0807 [cytosol] => globotriaosylceramide [cytosol] + N-acetylgalactosamine [cytosol]. (No2), encoded by HEXD.
- 2.0032e-07 prot_P06865 [extracellular] + pmet_HMR_0807 [cytosol] => globotriaosylceramide [cytosol] + N-acetylgalactosamine [cytosol]. (No3), encoded by HEXA.
- globoside [cytosol] + UDP-galactose [cytosol] + 5.4616e-08 prot_Q9Y2C3 [extracellular] => galactosylgloboside [cytosol] + H+ [cytosol] + UDP [cytosol]. (No1), encoded by B3GALT5.
- CMP-N-acetylneuraminate + galactosylgloboside => pmet_HMR_0812 in the cytosol. (arm), encoded by ST3GAL1 or ST3GAL4 or ST3GAL2.
- 8.6806e-06 prot_Q11201 [extracellular] + pmet_HMR_0812 [cytosol] => CMP [cytosol] + monosialylgalactosylgloboside [cytosol]. (No1), encoded by ST3GAL1.
- 0.00047081 prot_Q11206 [extracellular] + pmet_HMR_0812 [cytosol] => CMP [cytosol] + monosialylgalactosylgloboside [cytosol]. (No2), encoded by ST3GAL4.
- 8.6806e-06 prot_Q16842 [extracellular] + pmet_HMR_0812 [cytosol] => CMP [cytosol] + monosialylgalactosylgloboside [cytosol]. (No3), encoded by ST3GAL2.
- globoside [cytosol] + UDP-N-acetyl-D-galactosamine [cytosol] + 8.0051e-05 prot_Q8N5D6 [extracellular] => H+ [cytosol] + IV3GalNAca-Gb4Cer [cytosol] + UDP [cytosol]. (No1), encoded by GBGT1.
- H2O [cytosol] + IV3GalNAca-Gb4Cer [cytosol] + 1.7042e-05 prot_P17050 [extracellular] => globoside [cytosol] + N-acetylgalactosamine [cytosol]. (No1), encoded by NAGA.

Genes: A4GALT, GLA, B3GALNT1, HEXB, HEXD, HEXA, B3GALT5, GBGT1, NAGA, ST3GAL1, ST3GAL4, ST3GAL2

Subsystem: Glycosphingolipid biosynthesis-globo series